Glycine, serine, alanine, and threonine metabolism in Escherichia coli 97 0264
Subsystem of AGORA2 Escherichia coli 97 0264, a genome-scale metabolic model of Escherichia coli 97 0264, version 2.01. It holds 22 reactions and 37 genes.

1. Aminoacetone:Oxygen Oxidoreductase (Deaminating) (Flavin-Containing) (AACTOOR), EC 1.4.3.21, 1.4.3.4, 1.4.3.6
   ammonioacetone + H2O + O2 -> Hydrogen peroxide + methylglyoxal + Ammonium  (cytosol)
   Genes: EC970264_RS06640
   Rhea 28189; KEGG R02529; MetaNetX MNXR95149

2. aspartate kinase, irreversible (ASPKi)
   L-aspartate + ATP -> 4-Phospho-L-aspartate + ADP  (cytosol)
   Genes: 869676.4.4353.peg or 869676.4.4891.peg or 869676.4.4971.peg

3. aspartate-semialdehyde dehydrogenase (ASAD), EC 1.2.1.11
   L-Aspartate 4-semialdehyde + NADP+ + phosphate <-> 4-Phospho-L-aspartate + H+ + NADPH  (cytosol)
   Genes: 869676.4.1912_2.peg
   MetaNetX MNXR832

4. choline dehydrogenase (CHOLD), EC 1.1.1.-, 1.1.1.1
   Choline + NAD+ -> betaine aldehyde + H+ + NADH  (cytosol)
   Genes: EC970264_RS23170 or (EC970264_RS06175 or EC970264_RS16185 or WP_000864948.1 or EC970264_RS07295 or EC970264_RS23075 or EC970264_RS12105 or WP_000855625.1)
   Rhea 33054; KEGG R08557; MetaNetX MNXR96697

5. betaine-aldehyde dehydrogenase (BETALDHx), EC 1.2.1.8
   betaine aldehyde + H2O + NAD+ -> glycine betaine + 2 H+ + NADH  (cytosol)
   Genes: EC970264_RS23165
   Rhea 15308; KEGG R02565; MetaNetX MNXR96237

6. betaine-aldehyde dehydrogenase (BETALDHy), EC 1.2.1.8
   betaine aldehyde + H2O + NADP+ -> glycine betaine + 2 H+ + NADPH  (cytosol)
   Genes: EC970264_RS23165
   Rhea 30070; KEGG R02566; MetaNetX MNXR96238

7. homoserine dehydrogenase (NADH) (HSDx), EC 1.1.1.3
   L-homoserine + NAD+ <-> L-Aspartate 4-semialdehyde + H+ + NADH  (cytosol)
   Genes: 869676.4.4353_1.peg or 869676.4.4971_1.peg
   MetaNetX MNXR3044

8. homoserine dehydrogenase (NADPH) (HSDy), EC 1.1.1.3
   L-homoserine + NADP+ <-> L-Aspartate 4-semialdehyde + H+ + NADPH  (cytosol)
   Genes: 869676.4.4353.peg or 869676.4.4971.peg
   MetaNetX MNXR3045

9. homoserine kinase (HSK), EC 2.7.1.39
   ATP + L-homoserine -> ADP + H+ + O-phosphonato-L-homoserine(2-)  (cytosol)
   Genes: 869676.4.4352_6.peg
   Rhea 13988; KEGG R01771; MetaNetX MNXR100737

10. Threonine Synthase (THRS), EC 4.2.3.1
   H2O + O-phosphonato-L-homoserine(2-) -> phosphate + L-threonine  (cytosol)
   Genes: 869676.4.4351.peg
   KEGG R01466; MetaNetX MNXR104846

11. Threonine aldolase (THRAi)
   L-threonine -> Acetaldehyde + Glycine  (cytosol)
   Genes: 869676.4.601.peg

12. glycine-cleavage complex (GCCa), EC 1.4.4.2
   Glycine + H+ + Lipoylprotein -> S-Aminomethyldihydrolipoylprotein + CO2  (cytosol)
   Genes: EC970264_RS20300
   MetaNetX MNXR55549

13. glycine cleavage complex (GCCb), EC 2.1.2.10
   S-Aminomethyldihydrolipoylprotein + 5,6,7,8-Tetrahydrofolate -> Dihydrolipolprotein + 5,10-Methylenetetrahydrofolate + Ammonium  (cytosol)
   Genes: (EC970264_RS20295 and EC970264_RS20290) or (WP_001028614.1 or EC970264_RS00795 or WP_000173474.1)
   MetaNetX MNXR82977

14. glycine-cleavage complex (GCCc), EC 1.8.1.4
   Dihydrolipolprotein + NAD+ -> H+ + Lipoylprotein + NADH  (cytosol)
   Genes: EC970264_RS23655 or (EC970264_RS20300 and EC970264_RS20295) or (unknown gene and EC970264_RS20295 and unknown gene)
   MetaNetX MNXR2572

15. Glycine Hydroxymethyltransferase, Reversible (GHMT2r), EC 2.1.2.1
   L-serine + 5,6,7,8-Tetrahydrofolate <-> Glycine + H2O + 5,10-Methylenetetrahydrofolate  (cytosol)
   Genes: 869676.4.2310.peg
   Rhea 15484; KEGG R00945; MetaNetX MNXR100142

16. glycine C-acetyltransferase (GLYAT), EC 2.3.1.29
   Acetyl-CoA + Glycine <-> L-2-amino-3-oxobutanoic acid + CoA  (cytosol)
   Genes: 869676.4.1458_5.peg or 869676.4.2117_4.peg
   MetaNetX MNXR69171

17. L-threonine dehydrogenase (THRD), EC 1.1.1.103
   NAD+ + L-threonine -> L-2-amino-3-oxobutanoic acid + H+ + NADH  (cytosol)
   Genes: 869676.4.2116.peg
   MetaNetX MNXR69968

18. L-Threonine Deaminase (THRD_L), EC 4.3.1.19
   L-threonine -> 2-Oxobutanoate + Ammonium  (cytosol)
   Genes: 869676.4.1610_2.peg or 869676.4.5145_3.peg
   KEGG R00996; MetaNetX MNXR104714

19. O-carbamoyl-L-serine ammonia-lyase (decarboxylating; pyruvate-forming) (OCSERAL)
   H2O + H+ + O-Carbamoyl-L-serine <-> CO2 + 2 Ammonium + Pyruvate  (cytosol)
   Genes: WP_000626410.1

20. Phosphoserine Transaminase (PSERT), EC 2.6.1.52
   3-phosphonatooxypyruvate(3-) + L-glutamate -> 2-Oxoglutarate + O-Phospho-L-serine  (cytosol)
   Genes: 869676.4.639_2.peg
   Rhea 14332; KEGG R04173; MetaNetX MNXR103225

21. Phosphoserine Phosphatase (L-Serine) (PSP_L), EC 3.1.3.3
   H2O + O-Phospho-L-serine -> phosphate + L-serine  (cytosol)
   Genes: 869676.4.4370_4.peg
   Rhea 21211; KEGG R00582; MetaNetX MNXR103260

22. d_Serine deaminase (SERD_D), EC 4.3.1.18
   D-serine -> Ammonium + Pyruvate  (cytosol)
   Genes: EC970264_RS01440 or WP_000426421.1
   MetaNetX MNXR84189